One subsystem of tarmodelcandida_based on seq (hongzhonglu/AlphaGEM), a genome-scale metabolic model of an organism or community that the file does not name: 29 reactions and 4 genes.

1. 1D-myo-inositol 1-phosphate transport
   1D-myo-inositol 1-phosphate [er] <=> 1D-myo-inositol 1-phosphate [cytosol]

2. ADP transport
   ADP [cytosol] <=> ADP [er]

3. ATP transport
   ATP [cytosol] <=> ATP [er]

4. CO2 transport
   CO2 [cytosol] <=> CO2 [er]

5. coenzyme A transport
   CoA [cytosol] <=> CoA [er]

6. dolichol phosphate transport
   dolichyl phosphate [cytosol] <=> dolichyl phosphate [er]

7. ergosta-5,6,22,24,(28)-tetraen-3beta-ol transport
   ergosta-5,7,22,24(28)-tetraen-3beta-ol [cytosol] <=> ergosta-5,7,22,24(28)-tetraen-3beta-ol [er]

8. ergosterol transport
   ergosterol [er] <=> ergosterol [cytosol]

9. H+ diffusion
   H+ [cytosol] <=> H+ [er]

10. hexacosanoyl-CoA transport
   hexacosanoyl-CoA [cytosol] <=> hexacosanoyl-CoA [er]

11. L-serine transport
   L-serine [cytosol] <=> L-serine [er]
   Genes: A0A1D8PK89

12. mannan transport
   mannan [cytosol] <=> mannan [er]

13. NADP(+) transport
   NADP(+) [cytosol] <=> NADP(+) [er]

14. NADPH transport
   NADPH [cytosol] <=> NADPH [er]

15. O2 transport
   oxygen [cytosol] <=> oxygen [er]

16. palmitoyl-CoA transport
   palmitoyl-CoA [cytosol] <=> palmitoyl-CoA [er]

17. squalene transport
   squalene [cytosol] <=> squalene [er]

18. squalene-2,3-epoxide transport
   (S)-2,3-epoxysqualene [er] <=> (S)-2,3-epoxysqualene [cytosol]

19. tetracosanoyl-CoA transport
   tetracosanoyl-CoA [cytosol] <=> tetracosanoyl-CoA [er]

20. water diffusion
   H2O [cytosol] <=> H2O [er]
   Genes: Q5A1Z4

21. long-chain base transport
   long-chain base backbone [er] => long-chain base backbone [cytosol]
   Note: pseudo-reaction part of the SLIMEr formalism (PR #112); units in mg/gDWh

22. long-chain base phosphate transport
   long-chain base phosphate backbone [er] => long-chain base phosphate backbone [cytosol]
   Note: pseudo-reaction part of the SLIMEr formalism (PR #112); units in mg/gDWh

23. Manganese-transporting ATPase 1 (EC 3.6.3.-)
   ATP [cytosol] + H2O [cytosol] + Mn(2+) [cytosol] <=> ADP [cytosol] + H+ [cytosol] + phosphate [cytosol] + Mn(2+) [er]
   Genes: Q59Q34
   Note: added after new annotation (PR #142)

24. Putative sulfate transporter YPR003C
   sulphate [cytosol] <=> sulphate [er]
   Genes: Q59RH2
   Note: added after new annotation (PR #142)

25. acetate transport
   acetate [cytosol] <=> acetate [er]
   Note: added after Gapfilling (PR #185); rhea:27814; unknown transporter

26. O-phosphoethanolamine transport
   H+ [cytosol] + O-phosphoethanolamine [cytosol] <=> H+ [er] + O-phosphoethanolamine [er]
   Note: added after Gapfilling (PR #185); seed:rxn05716; unknown transporter

27. UMP transport
   UMP [cytosol] <=> UMP [er]
   Note: added after Gapfilling (PR #185); rhea:27926; unknown transporter

28. glutathione transport
   glutathione [cytosol] <=> glutathione [er]
   Note: added after Gapfilling (PR #185); seed:rxn08677; unknown transporter

29. UDP-D-glucose transport
   UDP-D-glucose [cytosol] <=> UDP-D-glucose [er]
   Note: added after Gapfilling (PR #185); seed:rxn09353; unknown transporter

Subsystem: Transport [c, er]